Glutathione metabolism in Oribacterium sinus (metagenomic species pangenome msp_0446c)
Subsystem of Gut microbiome atlas model msp_0446c, a genome-scale metabolic model of Oribacterium sinus (metagenomic species pangenome msp_0446c). It holds 6 reactions.
The model file names no subsystems; reactions are grouped by the subsystem or pathway that their identifiers have in BiGG, VMH, KEGG or MetaCyc, so a group may be only a fragment of its pathway.

1. glutathione:NADP+ oxidoreductase, EC 1.6.4.2, 1.8.1.7
   NADPH + H+ + Oxidized glutathione -> NADP + 2 GSH  (cytosol)

2. Glutathione:hydrogen-peroxide oxidoreductase, EC 1.11.1.9
   H2O2 + 2 GSH -> 2 H2O + Oxidized glutathione  (cytosol)

3. glutathione hydralase (periplasmic), EC 2.3.2.2, 3.4.11.4
   H2O + GSH <-> L-Glutamate + Cys-Gly  (cytosol)

4. membrane alanyl aminopeptidase, EC 3.4.11.2, 3.4.11.1, 3.4.11.23, 3.4.13.3
   H2O + Cys-Gly <-> Glycine + L-Cysteine  (cytosol)

5. 2'-deoxyribonucleoside-diphosphate:tryparedoxin-disulfide, EC 1.17.4.1
   H2O + 2'-Deoxyribonucleoside diphosphate + Tryparedoxin disulfide -> 2 H+ + Ribonucleoside diphosphate + Tryparedoxin  (cytosol)

6. 2'-deoxyribonucleoside-diphosphate:trypanothione-disulfide, EC 1.17.4.1
   TSH + Ribonucleoside diphosphate -> H2O + TSST + 2'-Deoxyribonucleoside diphosphate  (cytosol)